Lactobacillus sakei strain RI-403 (Tjmoutinho/Lactobacillus): Porphyrin and chlorophyll metabolism
Organism: Latilactobacillus sakei
17 reactions and 4 genes.
The model file names no subsystems; reactions are grouped by the subsystem or pathway that their identifiers have in BiGG, VMH, KEGG or MetaCyc, so a group may be only a fragment of its pathway.

reaction | equation | compartment | EC | gene rule | PMID
rxn02303_c: Coproporphyrinogen:oxygen oxidoreductase(decarboxylating) | O2 + 2 H+ + CoproporphyrinogenIII <-> 2 H2O + 2 CO2 + ProtoporphyrinogenIX | cytosol | 1.3.3.3 | 1599__SBML_DOT&SBML_DOT__peg_._584 | -
rxn06979_c: cobyrinate:L-glutamine amido-ligase (ADP-forming) | 2 H2O + 2 ATP + 2 L-Glutamine + Cobyrinate <-> 2 ADP + 2 Phosphate + 2 L-Glutamate + 2 H+ + Cob(II)yrinate diamide | cytosol | 6.3.5.11 | 1599__SBML_DOT&SBML_DOT__peg_._1548 | -
rxn06937_c: L-Glutamate:tRNA(Glu) ligase (AMP-forming) | ATP + L-Glutamate + tRNA-Glu -> PPi + AMP + H+ + L-Glutamyl-tRNA-Glu | cytosol | 6.1.1.17, 6.1.1.24 | 1599__SBML_DOT&SBML_DOT__peg_._827 | -
rxn00224_c: protoheme ferro-lyase (protoporphyrin-forming) | Heme + 2 H+ -> Protoporphyrin + Fe2+ | cytosol | 4.99.1.1 | - | -
rxn02304_c: Protoporphyrinogen-IX:oxygen oxidoreductase | 6 H2O + 2 Protoporphyrin -> 3 O2 + 2 ProtoporphyrinogenIX | cytosol | 1.3.3.4 | - | -
rxn02056_c: S-Adenosyl-L-methionine:uroporphyrin-III C-methyltransferase | Sirohydrochlorin + Fe2+ -> 2 H+ + Siroheme | cytosol | 4.99.1.4 | - | -
rxn02288_c: Uroporphyrinogen-III carboxy-lyase | 4 CO2 + CoproporphyrinogenIII -> 4 H+ + UroporphyrinogenIII | cytosol | 4.1.1.37 | - | -
rxn02287_c: S-Adenosyl-L-methionine:uroporphyrin-III C-methyltransferase | 2 S-Adenosyl-L-methionine + UroporphyrinogenIII -> 2 S-Adenosyl-homocysteine + H+ + Precorrin 2 | cytosol | 2.1.1.107 | - | -
rxn02774_c: S-Adenosyl-L-methionine:uroporphyrin-III C-methyltransferase | NAD + Precorrin 2 -> NADH + 2 H+ + Sirohydrochlorin | cytosol | 1.3.1.76 | - | -
rxn05029_c: ATP:cobinamide Cobeta-adenosyltransferase | ATP + H+ + Cobinamide -> Triphosphate + Adenosyl cobinamide | cytosol | 2.5.1.17 | - | -
rxn03536_c: Adenosyl cobinamide kinase | ATP + Adenosyl cobinamide <-> ADP + H+ + Adenosyl cobinamide phosphate | cytosol | 2.7.1.156 | 1599__SBML_DOT&SBML_DOT__peg_._1954 | -
rxn04413_c: rxn04413 | GTP + Adenosyl cobinamide <-> GDP + H+ + Adenosyl cobinamide phosphate | cytosol | 2.7.1.156 | 1599__SBML_DOT&SBML_DOT__peg_._1954 | -
rxn03537_c: Adenosyl cobinamide phosphate guanyltransferase | GTP + Adenosyl cobinamide phosphate -> PPi + H+ + Adenosylcobinamide-GDP | cytosol | 2.7.7.62 | - | -
rxn03538_c: Adenosylcobalamin 5'-phosphate synthase | alpha-Ribazole + Adenosylcobinamide-GDP -> H+ + GMP + Calomide | cytosol | 2.7.8.26 | - | -
rxn02897_c: Nicotinate-nucleotide:dimethylbenzimidazole phospho-D-ribosyltransferase | Nicotinate ribonucleotide + Dimethylbenzimidazole -> H+ + Niacin + alpha-Ribazole 5'-phosphate | cytosol | 2.4.2.21 | - | -
rxn03150_c: alpha-ribazole 5-phosphate phosphatase | H2O + alpha-Ribazole 5'-phosphate -> Phosphate + alpha-Ribazole | cytosol | 3.1.3.73 | - | -
rxn00056_c: Fe(II):oxygen oxidoreductase | 2 H2O + 4 fe3 -> O2 + 4 H+ + 4 Fe2+ | cytosol | 1.16.3.1 | - | -